One subsystem of Sporosarcina_sp_MAG_01_testmultiplegenomes (TheMEMOLab/SalmonMicrobialGenomeAtlas_SMGA), a genome-scale metabolic model of an organism or community that the file does not name: 10 reactions and 13 genes.

1. 3-deoxy-D-arabino-heptulosonate 7-phosphate synthetase, EC 2.5.1.54
   D-Erythrose 4-phosphate + H2O + Phosphoenolpyruvate → 2-Dehydro-3-deoxy-D-arabino-heptonate 7-phosphate + phosphate  (cytosol)
   Genes: Sporosarcina_sp._MAG_01__testmultiplegenomes.RAST.CDS.900

2. 3-dehydroquinate synthase, EC 4.2.3.4
   2-Dehydro-3-deoxy-D-arabino-heptonate 7-phosphate → 3-Dehydroquinate + phosphate  (cytosol)
   Genes: Sporosarcina_sp._MAG_01__testmultiplegenomes.RAST.CDS.1792

3. 3-dehydroquinate dehydratase, irreversible, EC 4.2.1.10
   3-Dehydroquinate → 3-Dehydroshikimate + H2O  (cytosol)
   Genes: Sporosarcina_sp._MAG_01__testmultiplegenomes.RAST.CDS.339 or Sporosarcina_sp._MAG_01__testmultiplegenomes.RAST.CDS.1144

4. shikimate dehydrogenase, EC 1.1.1.25, 1.1.1.282
   3-Dehydroshikimate + H+ + NADPH ⇌ NADP+ + Shikimate  (cytosol)

5. shikimate kinase, EC 2.7.1.71
   ATP + Shikimate → ADP + H+ + Shikimate 5-phosphate  (cytosol)
   Genes: Sporosarcina_sp._MAG_01__testmultiplegenomes.RAST.CDS.351

6. 3-phosphoshikimate 1-carboxyvinyltransferase, EC 2.5.1.19
   Phosphoenolpyruvate + Shikimate 5-phosphate ⇌ 5-O-(1-Carboxyvinyl)-3-phosphoshikimate + phosphate  (cytosol)
   Genes: Sporosarcina_sp._MAG_01__testmultiplegenomes.RAST.CDS.1796

7. chorismate synthase, EC 4.2.3.5
   5-O-(1-Carboxyvinyl)-3-phosphoshikimate → chorismate + phosphate  (cytosol)
   Genes: Sporosarcina_sp._MAG_01__testmultiplegenomes.RAST.CDS.1791

8. chorismate mutase, EC 5.4.99.5
   chorismate → Prephenate  (cytosol)
   Genes: Sporosarcina_sp._MAG_01__testmultiplegenomes.RAST.CDS.900 or Sporosarcina_sp._MAG_01__testmultiplegenomes.RAST.CDS.1793

9. prephenate dehydratase, EC 4.2.1.51, 4.2.1.91
   H+ + Prephenate → CO2 + H2O + keto-phenylpyruvate  (cytosol)
   Genes: Sporosarcina_sp._MAG_01__testmultiplegenomes.RAST.CDS.900

10. Phenylalanine Transaminase, EC 2.6.1.1, 2.6.1.5, 2.6.1.57
   2-Oxoglutarate + L-phenylalanine ⇌ L-glutamate + keto-phenylpyruvate  (cytosol)
   Genes: (Sporosarcina_sp._MAG_01__testmultiplegenomes.RAST.CDS.1794 and (Sporosarcina_sp._MAG_01__testmultiplegenomes.RAST.CDS.690 or Sporosarcina_sp._MAG_01__testmultiplegenomes.RAST.CDS.1794)) or (Sporosarcina_sp._MAG_01__testmultiplegenomes.RAST.CDS.1816 or Sporosarcina_sp._MAG_01__testmultiplegenomes.RAST.CDS.874 or Sporosarcina_sp._MAG_01__testmultiplegenomes.RAST.CDS.2742)

Genes: Sporosarcina_sp._MAG_01__testmultiplegenomes.RAST.CDS.900, Sporosarcina_sp._MAG_01__testmultiplegenomes.RAST.CDS.1793, Sporosarcina_sp._MAG_01__testmultiplegenomes.RAST.CDS.1791, Sporosarcina_sp._MAG_01__testmultiplegenomes.RAST.CDS.1792, Sporosarcina_sp._MAG_01__testmultiplegenomes.RAST.CDS.339, Sporosarcina_sp._MAG_01__testmultiplegenomes.RAST.CDS.1144, Sporosarcina_sp._MAG_01__testmultiplegenomes.RAST.CDS.1794, Sporosarcina_sp._MAG_01__testmultiplegenomes.RAST.CDS.690, Sporosarcina_sp._MAG_01__testmultiplegenomes.RAST.CDS.1816, Sporosarcina_sp._MAG_01__testmultiplegenomes.RAST.CDS.874, Sporosarcina_sp._MAG_01__testmultiplegenomes.RAST.CDS.2742, Sporosarcina_sp._MAG_01__testmultiplegenomes.RAST.CDS.1796, Sporosarcina_sp._MAG_01__testmultiplegenomes.RAST.CDS.351

Subsystem: Phenylalanine metabolism